A KEGG organism pathway
Organism: Xylella fastidiosa Temecula1 (Prokaryotes > Bacteria > other Gammaproteobacteria > Xylella)
Projected from a reference pathway through KEGG orthologs, so not all of it need apply to this organism.

Reactions:
* trans-Cinnamate => cis-3-(3-Carboxyethenyl)-3,5-cyclohexadiene-1,2-diol. trans-Cinnamate + Oxygen + NADH + H+ <=> cis-3-(3-Carboxyethenyl)-3,5-cyclohexadiene-1,2-diol + NAD+ (R06783, EC 1.14.12.19). Catalysed by 3-phenylpropionate/trans-cinnamate dioxygenase ferredoxin component: bedB (PD_0689).
* Phenylpropanoate => cis-3-(Carboxy-ethyl)-3,5-cyclo-hexadiene-1,2-diol. Phenylpropanoate + Oxygen + NADH + H+ <=> cis-3-(Carboxy-ethyl)-3,5-cyclo-hexadiene-1,2-diol + NAD+ (R06782, EC 1.14.12.19). Catalysed by 3-phenylpropionate/trans-cinnamate dioxygenase ferredoxin component: bedB.
* Phenylpyruvate <=> L-Phenylalanine. L-Phenylalanine + 2-Oxoglutarate <=> Phenylpyruvate + L-Glutamate (R00694, EC 2.6.1.57, 2.6.1.9). Catalysed by histidinol-phosphate aminotransferase: hisC (PD_1266); aromatic-amino-acid transaminase: tyrB (PD_0026).
* D-Phenylalanine => Phenylpyruvate. D-Phenylalanine + H2O + Quinone <=> Phenylpyruvate + Ammonia + Hydroquinone (R01374, EC 1.4.5.1). Catalysed by D-amino-acid dehydrogenase: dadA (PD_1824).
* L-Phenylalanine => 2-Phenylacetamide. L-Phenylalanine + Oxygen <=> 2-Phenylacetamide + CO2 (R00698, EC 1.11.1.21). Catalysed by catalase-peroxidase: cpeB (PD_1278).

The pathway described above: Phenylalanine metabolism - Xylella fastidiosa Temecula1
KEGG pathway xft00360
Class: Metabolism > Amino acid metabolism
